# Nitrogen cycle - Vicia villosa (hairy vetch)
KEGG pathway vvo01310
Organism: Vicia villosa (hairy vetch) (Eukaryotes > Plants > Eudicots > Pea family)
Derived from the reference map by orthology, which does not show that the pathway is active here.
Class: Pathway map

Reactions:
* Nitrite => Ammonia. Ammonia + 2 H2O + 6 Oxidized ferredoxin <=> Nitrite + 6 Reduced ferredoxin + 6 H+ (R00790, EC 1.7.7.1). Catalysed by ferredoxin-nitrite reductase: 131602591.

Modules complete in this genome:
* Assimilatory nitrate reduction, nitrate => ammonia (M00531)
